De Novo Triacylglycerol Biosynthesis TG(20:0/i-22:0/22:0) (SMP0034370, PW035272)

Organism: Homo sapiens
Category: Metabolite Pathway / Metabolic

Steps:
1. NADH + Dihydroxyacetone phosphate + Hydrogen Ion => NAD + Glycerol 3-phosphate; enzyme: Glycerol-3-phosphate dehydrogenase [NAD(+)], cytoplasmic (GPD1)
2. Eicosanoyl-CoA + Glycerol 3-phosphate => Coenzyme A + LPA(20:0/0:0); enzyme: Glycerol-3-phosphate acyltransferase 1, mitochondrial (GPAM)
3. LPA(20:0/0:0) + Isodocosanoyl-CoA => Coenzyme A + PA(20:0/i-22:0); enzyme: 1-acyl-sn-glycerol-3-phosphate acyltransferase alpha (AGPAT1)
4. Water + PA(20:0/i-22:0) => DG(20:0/i-22:0/0:0) + Phosphate; enzyme: Phosphatidate phosphatase LPIN1 (LPIN1)
5. DG(20:0/i-22:0/0:0) + Docosanoyl-CoA => Coenzyme A + TG(20:0/i-22:0/22:0); enzyme: Diacylglycerol O-acyltransferase 1 (DGAT1)

Linked pathways:
Glycolysis via Dihydroxyacetone phosphate

Proteins:
Glycerol-3-phosphate acyltransferase 1, mitochondrial (GPAM, Q9HCL2); Glycerol-3-phosphate dehydrogenase [NAD(+)], cytoplasmic (GPD1, P21695); 1-acyl-sn-glycerol-3-phosphate acyltransferase alpha (AGPAT1, Q99943); Diacylglycerol O-acyltransferase 1 (DGAT1, O75907); Phosphatidate phosphatase LPIN1 (LPIN1, Q14693)

Metabolites:
Coenzyme A; DG(20:0/i-22:0/0:0); Dihydroxyacetone phosphate; Docosanoyl-CoA; Eicosanoyl-CoA; Glycerol 3-phosphate; Hydrogen Ion; Isodocosanoyl-CoA; LPA(20:0/0:0); NAD; NADH; PA(20:0/i-22:0); Phosphate; TG(20:0/i-22:0/22:0); Water

Description:
A triglyceride (TG, triacylglycerol, TAG, or triacylglyceride) is an ester derived from glycerol and three fatty acids. Triglycerides are the main constituents of body fat in humans and other animals, as well as vegetable fat. They are also present in the blood to enable the bidirectional transference of adipose fat and blood glucose from the liver, and are a major component of human skin oils. (Wikipedia) De novo biosynthesis of triglycerides is also known as the phosphatidic acid pathway, and it is mainly associated with the liver and adipose tissue. All membrane-localized enzymes are coloured dark green in the image. First, dihydroxyacetone phosphate (or glycerone phosphate) from glycolysis is used by the cytosolic enzyme glycerol-3-phosphate dehydrogenase [NAD(+)] to synthesize sn-glycerol 3-phosphate. Second, the mitochondrial outer membrane enzyme glycerol-3-phosphate acyltransferase esterifies an acyl-group to the sn-1 position of sn-glycerol 3-phosphate to form 1-acyl-sn-glycerol 3-phosphate (lysophosphatidic acid or LPA). The next three steps are localized to the endoplasmic reticulum membrane. The enzyme 1-acyl-sn-glycerol-3-phosphate acyltransferase converts LPA into phosphatidic acid (1,2-diacyl-sn-glycerol 3-phosphate) by esterifying an acyl-group to the sn-2 position of the glycerol backbone. Next, magnesium-dependent phosphatidate phosphatase catalyzes the conversion of phosphatidic acid into diacylglycerol. Last, the enzyme diacylglycerol O-acyltransferase synthesizes triacylglycerol from diacylglycerol and a fatty acyl-CoA.

References:
PMID 18238778, PMID 21873652, PMID 16214399, PMID 8944226, PMID 24549054, PMID 7772607, PMID 14702039, PMID 17974005